One subsystem of KBase model GCF_000008725.1, a genome-scale metabolic model of Chlamydia trachomatis D/UW-3/CX: 3 reactions and 4 genes.
The model file names no subsystems; reactions are grouped by the subsystem or pathway that their identifiers have in BiGG, VMH, KEGG or MetaCyc, so a group may be only a fragment of its pathway.

- 2 H+ [cytosol] + H2 [cytosol] + Ubiquinone-8 [cytosol] → 2 H+ [extracellular space] + Ubiquinol-8 [cytosol]. hydrogenase (ubiquinone-8: 2 protons) (EC 1.18.99.1), encoded by cydA [CT_013].
- FADH2 + Ubiquinone-8 → FAD + H+ + Ubiquinol-8 in the cytosol. succinate dehyrdogenase, encoded by sdhA [CT_592] and sdhB [CT_591].
- 0.5 O2 [cytosol] + 2 H+ [cytosol] + Menaquinol 8 [cytosol] → H2O [cytosol] + 2 H+ [extracellular space] + Menaquinone 8 [cytosol]. cytochrome oxidase bd (menaquinol-8: 2 protons), encoded by cydA [CT_013] or cydB [CT_014].

Genes: cydA, sdhA, sdhB, cydB

Subsystem: Oxidative Phosphorylation